One subsystem of cl2_transposed_filled_constrained (YahyaFarooqi/AntiGEM), a genome-scale metabolic model of Bacillus subtilis subsp. subtilis str. 168: 5 reactions and 4 genes.
The model file names no subsystems; reactions are grouped by the subsystem or pathway that their identifiers have in BiGG, VMH, KEGG or MetaCyc, so a group may be only a fragment of its pathway.

1. Glycerol kinase, EC 2.7.1.30
   ATP + Glycerol → ADP + Glycerol 3-phosphate + H+  (cytosol)
   Genes: glpK [BSU09290]
   Rhea 21644, 21645; KEGG R00847; MetaNetX MNXR100348

2. Phosphopentomutase, EC 5.4.2.7, 5.4.2.2
   Alpha-D-Ribose 1-phosphate ⇌ Alpha-D-Ribose 5-phosphate  (cytosol)
   Genes: deoB [BSU23500]
   MetaNetX MNXR103115

3. Phosphopentomutase 2 (deoxyribose), EC 5.4.2.7
   2-Deoxy-D-ribose 1-phosphate ⇌ 2-Deoxy-D-ribose 5-phosphate  (cytosol)
   Genes: deoB [BSU23500]
   Rhea 25208, 27660; KEGG R02749; MetaNetX MNXR103116

4. Deoxyribose-phosphate aldolase, EC 4.1.2.4
   2-Deoxy-D-ribose 5-phosphate ⇌ Acetaldehyde + Glyceraldehyde 3-phosphate  (cytosol)
   Genes: deoC [BSU39420]
   Rhea 12823, 12822; KEGG R01066; MetaNetX MNXR97787

5. Phosphoglucomutase, EC 5.4.2.2, 5.4.2.8, 5.4.2.5
   D-Glucose 1-phosphate ⇌ D-Glucose 6-phosphate  (cytosol)
   Genes: glmM [BSU01770]
   KEGG R08639; MetaNetX MNXR102548

Subsystem: Alternate Carbon Metabolism